N-glycan degradation in Escherichia coli KTE158
Subsystem of AGORA2 Escherichia coli KTE158, a genome-scale metabolic model of Escherichia coli KTE158, version 2.01. It holds 8 reactions and 8 genes.

1. CMP-N-acetylneuraminate:alpha-N-acetylneuraminyl-2,3-beta-D-galactoside alpha-2,8-N-acetylneuraminyltransferase (ANANBGANANT)
   CMP-N-acetyl-beta-neuraminate(2-) + alpha-N-acetylneuraminosyl-(2->3)-beta-D-galactosyl-(1->4)-beta-D-glucosylceramide(1-) <=> CMP + GD3 + H+  (cytosol)
   Genes: A31C_RS17690

2. CMP-N-acetylneuraminate:alpha-N-acetylneuraminyl-2,3-beta-D-galactoside alpha-2,8-N-acetylneuraminyltransferase (ANANGAANT)
   alpha-N-Acetylneuraminyl-2,3-beta-D-galactosyl-R + CMP-N-acetyl-beta-neuraminate(2-) <=> alpha-N-Acetylneuraminyl-2,8-alpha-N-acetylneuraminyl-2,3-beta-D- galactosyl-R + CMP + H+  (cytosol)
   Genes: A31C_RS17690

3. Acylneuraminyl hydrolase (ANH)
   N-acetylneuraminate + GT1b <=> GQ1 + H2O  (cytosol)
   Genes: WP_000871518.1

4. Acylneuraminyl hydrolase (ANMNLH)
   N-acetylneuraminate + D-galactosyl-N-acylsphingosine + H+ <=> N-Acetylneuraminyl-Galactosylceramide + H2O  (cytosol)
   Genes: WP_000871518.1

5. beta-L-galactose-1-phosphate phosphohydrolase (BGALPPH)
   D-galactopyranose 1-phosphate + H2O <=> L-Galactose + phosphate  (cytosol)
   Genes: WP_001309561.1

6. Dolichyl-beta-D-mannosyl-phosphate dolichylphosphohydrolase (DCLMPDOH)
   Dolichyl phosphate D-mannose, human liver homolog + 10 H2O <=> dolichyl phosphate(2-) + 10 H+ + 10 D-Mannose  (cytosol)
   Genes: WP_001306594.1

7. D-Galactosyl-N-acetyl-D-galactosaminyl-(N-acetylneuraminyl)-D- galactosyl-D-glucosylceramide galactohydrolase (GAGDGGCGH)
   ganglioside GM1 + H2O <=> N-Acetyl-D-galactosaminyl-1,4-beta-N-acetylneuraminyl-2,3-alpha-D- galactosyl-1,4-beta-D-glucosylceramide + D-Galactose  (cytosol)
   Genes: A31C_RS18040 or WP_000177868.1

8. UDP-alpha-D-galactose:D-galactosyl-(1->4)-beta-D-glucosyl-R 3-beta-galactosyltransferase (GALGGT)
   D-Galactosyl-1,4-beta-D-glucosyl-R + UDP-D-galactose(2-) <=> D-Galactosyl-1,3-beta-D-galactosyl-1,4-beta-D-glucosyl-R + H+ + UDP  (cytosol)
   Genes: A31C_RS19020 or WP_000139685.1

Genes: A31C_RS17690, WP_000871518.1, WP_001309561.1, WP_001306594.1, A31C_RS18040, WP_000177868.1, A31C_RS19020, WP_000139685.1